Valine, leucine, and isoleucine metabolism in Streptococcus agalactiae GB00206
Subsystem of AGORA2 Streptococcus agalactiae GB00206, a genome-scale metabolic model of Streptococcus agalactiae GB00206, version 2.01. It holds 12 reactions and 6 genes.

1. acetolactate synthase (ACLS), EC 2.2.1.6
   H+ + 2 Pyruvate -> (S)-2-Acetolactate + CO2  (cytosol)
   Genes: WP_000140346.1
   MetaNetX MNXR68259

2. pyruvatethiamin diphosphate acetaldehydetransferase (ACLS_a), EC 2.2.1.6
   H+ + Pyruvate + Thiamine diphosphate -> CO2 + Hydroxy ethyl Thiamin diphosphate  (cytosol)
   Genes: SAG0316_RS114200 or WP_000140346.1
   MetaNetX MNXR73600

3. 3 hydroxyisobutyrate dehydrogenase (HIBD), EC 1.1.1.31
   3-hydroxy-2-methylpropanoate + NAD+ -> 2-methyl-3-oxopropanoate + H+ + NADH  (cytosol)
   Genes: SAG0316_RS117675
   MetaNetX MNXR2960

4. Isoleucine Transaminase (ILETA), EC 2.6.1.42
   2-Oxoglutarate + L-isoleucine <-> 3-methyl-2-oxopentanoate + L-glutamate  (cytosol)
   Genes: 1154907.3.1819_18.peg
   Rhea 24804; KEGG R02199; MetaNetX MNXR96228

5. 2-oxoisovalerate dehydrogenase (acylating; 3-methyl-2-oxopentanoate) (OIVD3), EC 1.2.1.25
   3-methyl-2-oxopentanoate + CoA + NAD+ -> 2-methylbutanoyl-CoA(4-) + CO2 + NADH  (cytosol)
   MetaNetX MNXR79602

6. Leucine Transaminase (LEUTA), EC 2.6.1.42, 2.6.1.6, 2.6.1.67
   2-Oxoglutarate + L-leucine <-> 4-methyl-2-oxopentanoate + L-glutamate  (cytosol)
   Genes: 1154907.3.1819_18.peg
   Rhea 18324; KEGG R01090; MetaNetX MNXR96229

7. 2-oxoisovalerate dehydrogenase (acylating; 4-methyl-2-oxopentaoate) (OIVD1r), EC 1.2.1.25
   4-methyl-2-oxopentanoate + CoA + NAD+ <-> CO2 + Isovaleryl-CoA + NADH  (cytosol)
   MetaNetX MNXR3955

8. Valine Transaminase (VALTA), EC 2.6.1.42, 2.6.1.6
   2-Oxoglutarate + L-valine <-> 3-methyl-2-oxobutanoate + L-glutamate  (cytosol)
   Genes: 1154907.3.1819_18.peg
   KEGG R01214; MetaNetX MNXR96230

9. ketol-acid reductoisomerase (2-Acetolactate) (KARA2), EC 1.1.1.86
   (S)-2-Aceto-2-hydroxybutanoate + H+ + NADPH <-> (R)-2,3-Dihydroxy-3-methylpentanoate + NADP+  (cytosol)

10. Dihydroxy-acid dehydratase (2,3-dihydroxy-3-methylpentanoate) (DHAD2), EC 4.2.1.9
   (R)-2,3-Dihydroxy-3-methylpentanoate -> 3-methyl-2-oxopentanoate + H2O  (cytosol)
   MetaNetX MNXR79704

11. 2-Methylacetyl-CoA thiolase (MACCOAT), EC 2.3.1.16
   2-methylacetoacetyl-CoA(4-) + CoA -> Acetyl-CoA + Propanoyl-CoA  (cytosol)
   Genes: SAG0316_RS118690
   MetaNetX MNXR342

12. (2R,3S)-2-methylmalyl-CoA hydro-lyase (2-methylfumaryl-CoA-forming) (MMCOAHL)
   L-erythro-3-Methylmalyl-CoA <-> H2O + H+ + Mesaconyl-CoA  (cytosol)
   Genes: WP_000667365.1